Biosynthesis of secondary metabolites - Moraxella catarrhalis 25240 (part 2 of 2)
KEGG pathway mcs01110
Organism: Moraxella catarrhalis 25240 (Prokaryotes > Bacteria > other Gammaproteobacteria > Moraxella)
The steps and any description are KEGG's general ones. This genome's genes are matched to them by orthology.

Further reactions
- 2-Phosphoglycolate <=> Glycolate. 2-Phosphoglycolate + H2O <=> Glycolate + Orthophosphate (R01334, EC 3.1.3.18). Catalysed by phosphoglycolate phosphatase: gph (DR90_1537).
- Hydrogen peroxide <=> Oxygen. 2 Hydrogen peroxide <=> Oxygen + 2 H2O (R00009, EC 1.11.1.6). Catalysed by catalase: DR90_463.
- Glycine <=> L-Serine. 5,10-Methylenetetrahydrofolate + Glycine + H2O <=> Tetrahydrofolate + L-Serine (R00945, EC 2.1.2.1). Catalysed by glycine hydroxymethyltransferase: glyA2 (DR90_325).
- Hydroxypyruvate <=> D-Glycerate. D-Glycerate + NAD+ <=> Hydroxypyruvate + NADH + H+ (R01388, EC 1.1.1.29). Catalysed by glycerate dehydrogenase: DR90_412.
- Glycine <=> Ammonia. Glycine + Tetrahydrofolate + NAD+ <=> 5,10-Methylenetetrahydrofolate + Ammonia + CO2 + NADH + H+ (R01221, EC 1.4.1.27). Catalysed by glycine cleavage system P protein (glycine dehydrogenase): gcvP (DR90_638); dihydrolipoyl dehydrogenase: lpdA (DR90_10); glycine cleavage system T protein (aminomethyltransferase): gcvT (DR90_640); glycine cleavage system H protein: gcvH (DR90_639).
- Demethylmenaquinol <=> Menaquinol. Demethylmenaquinol + S-Adenosyl-L-methionine <=> Menaquinol + S-Adenosyl-L-homocysteine (R09736, EC 2.1.1.163). Catalysed by demethylmenaquinone methyltransferase / 2-methoxy-6-polyprenyl-1,4-benzoquinol methylase: ubiE.
- D-Mannose 6-phosphate <=> D-Mannose 1-phosphate (R01818, EC 5.4.2.8). Catalysed by phosphomannomutase: DR90_134.
- Anthraniloyl-CoA <=> 2-Methylquinolin-4-ol. Anthraniloyl-CoA + 2 Malonyl-CoA <=> 2-Methylquinolin-4-ol + 3 CO2 + 3 CoA (R12049, EC 2.3.1.-). Catalysed by acyl carrier protein: acpP (DR90_392).
- Indoleglycerol phosphate <=> Indole. Indoleglycerol phosphate <=> Indole + D-Glyceraldehyde 3-phosphate (R02340, EC 4.2.1.20). Catalysed by tryptophan synthase alpha chain: trpA; tryptophan synthase beta chain: trpB.
- L-Methionine <=> S-Adenosyl-L-methionine. Orthophosphate + Diphosphate + S-Adenosyl-L-methionine <=> ATP + L-Methionine + H2O (R00177, EC 2.5.1.6). Catalysed by S-adenosylmethionine synthetase: metK (DR90_1277).
- L-Arogenate <=> L-Phenylalanine. L-Arogenate <=> L-Phenylalanine + H2O + CO2 (R00691, EC 4.2.1.51). Catalysed by chorismate mutase / prephenate dehydratase: pheA.
- L-Glutamate + L-Cysteine => gamma-L-Glutamyl-L-cysteine. ATP + L-Glutamate + L-Cysteine <=> ADP + Orthophosphate + gamma-L-Glutamyl-L-cysteine (R00894, EC 6.3.2.2). Catalysed by glutamate---cysteine ligase: gshA (DR90_43).
- trans,trans-Farnesyl diphosphate <=> di-trans,poly-cis-Undecaprenyl diphosphate. trans,trans-Farnesyl diphosphate + 8 Isopentenyl diphosphate <=> di-trans,poly-cis-Undecaprenyl diphosphate + 8 Diphosphate (R06447, EC 2.5.1.31). Catalysed by undecaprenyl diphosphate synthase: uppS (DR90_1380).
- trans,trans-Farnesyl diphosphate <=> all-trans-Octaprenyl diphosphate. trans,trans-Farnesyl diphosphate + 5 Isopentenyl diphosphate <=> all-trans-Octaprenyl diphosphate + 5 Diphosphate (R09248, EC 2.5.1.90). Catalysed by octaprenyl-diphosphate synthase: DR90_749.
- Acyl-carrier protein + Malonyl-CoA <=> Malonyl-[acyl-carrier protein]. Malonyl-CoA + Acyl-carrier protein <=> CoA + Malonyl-[acyl-carrier protein] (R01626, EC 2.3.1.39). Catalysed by [acyl-carrier-protein] S-malonyltransferase: fabD (DR90_390).
- Acetyl-CoA <=> Malonyl-CoA. ATP + Acetyl-CoA + HCO3- <=> ADP + Orthophosphate + Malonyl-CoA (R00742, EC 6.4.1.2). Catalysed by acetyl-CoA carboxylase, biotin carboxylase subunit: accC (DR90_1037); acetyl-CoA carboxylase carboxyl transferase subunit alpha: accA (DR90_332); acetyl-CoA carboxylase carboxyl transferase subunit beta: accD (DR90_506); acetyl-CoA carboxylase biotin carboxyl carrier protein: accB (DR90_1036).
- Propanoyl-CoA + Acetyl-CoA <=> 2-Methylacetoacetyl-CoA. Propanoyl-CoA + Acetyl-CoA <=> CoA + 2-Methylacetoacetyl-CoA (R00927, EC 2.3.1.16). Catalysed by acetyl-CoA acyltransferase: fadA.
- Acetaldehyde <=> Acetate. Acetaldehyde + NADP+ + H2O <=> Acetate + NADPH + H+ (R00711, EC 1.2.1.-). Catalysed by aldehyde dehydrogenase: DR90_1365.
- Malonyl-CoA <=> Dodecanoyl-[acyl-carrier protein]. Malonyl-CoA + Acetyl-CoA <=> Dodecanoyl-[acyl-carrier protein] (R11671). Catalysed by 3-oxoacyl-[acyl-carrier protein] reductase: DR90_1447, fabG (DR90_391); enoyl-[acyl-carrier protein] reductase I: DR90_823; [acyl-carrier-protein] S-malonyltransferase: fabD.
- Pyruvate <=> Phosphoenolpyruvate. ATP + Pyruvate + H2O <=> AMP + Phosphoenolpyruvate + Orthophosphate (R00199, EC 2.7.9.2). Catalysed by pyruvate, water dikinase: ppsA (DR90_801).
- Pyruvate <=> Acetyl-CoA. Pyruvate + CoA + NAD+ <=> Acetyl-CoA + CO2 + NADH + H+ (R00209, EC 1.2.1.104). Catalysed by pyruvate dehydrogenase E1 component: aceE (DR90_987); dihydrolipoyl dehydrogenase: lpdA; pyruvate dehydrogenase E2 component (dihydrolipoyllysine-residue acetyltransferase): aceF (DR90_986).
- Oxaloacetate <=> Phosphoenolpyruvate. GTP + Oxaloacetate <=> GDP + Phosphoenolpyruvate + CO2 (R00431, EC 4.1.1.32). Catalysed by phosphoenolpyruvate carboxykinase (GTP): DR90_894.
- Oxaloacetate <=> Phosphoenolpyruvate. ITP + Oxaloacetate <=> IDP + Phosphoenolpyruvate + CO2 (R00726, EC 4.1.1.32). Catalysed by phosphoenolpyruvate carboxykinase (GTP): DR90_894.
- L-Tyrosine <=> 3-(4-Hydroxyphenyl)pyruvate. L-Tyrosine + 2-Oxoglutarate <=> 3-(4-Hydroxyphenyl)pyruvate + L-Glutamate (R00734, EC 2.6.1.57, 2.6.1.9). Catalysed by histidinol-phosphate aminotransferase: hisC; aromatic-amino-acid transaminase: tyrB.
- Dimethylallyl diphosphate <=> tRNA containing 6-isopentenyladenosine. Dimethylallyl diphosphate + tRNA adenine <=> Diphosphate + tRNA containing 6-isopentenyladenosine (R01122, EC 2.5.1.75). Catalysed by tRNA dimethylallyltransferase: miaA (DR90_973).
- Dimethylallyl diphosphate <=> 1-Hydroxy-2-methyl-2-butenyl 4-diphosphate. Dimethylallyl diphosphate + 2 Oxidized ferredoxin + H2O <=> 1-Hydroxy-2-methyl-2-butenyl 4-diphosphate + 2 Reduced ferredoxin + 2 H+ (R08210, EC 1.17.7.4). Catalysed by 4-hydroxy-3-methylbut-2-en-1-yl diphosphate reductase: ispH.
- Menaquinone <=> Menaquinol. Menaquinone + H+ + NADH <=> Menaquinol + NAD+ (R02964, EC 1.6.5.2). Catalysed by NAD(P)H dehydrogenase (quinone): DR90_434.
- Phylloquinol <=> Phylloquinone. Phylloquinone + NADH + H+ <=> Phylloquinol + NAD+ (R03816, EC 1.6.5.2). Catalysed by NAD(P)H dehydrogenase (quinone): DR90_434.
- Diacetyl <=> (S)-Acetoin. Diacetyl + NADH + H+ <=> (S)-Acetoin + NAD+ (R09078, EC 1.1.1.304). Catalysed by meso-butanediol dehydrogenase / (S,S)-butanediol dehydrogenase / diacetyl reductase: budC (DR90_298).
- L-Valine <=> 3-Methyl-2-oxobutanoic acid. L-Valine + Pyruvate <=> 3-Methyl-2-oxobutanoic acid + L-Alanine (R01215, EC 2.6.1.66). Catalysed by valine--pyruvate aminotransferase: avtA (DR90_66); alanine-synthesizing transaminase: DR90_779.
- 2-Oxoglutarate <=> Succinyl-CoA. 2-Oxoglutarate + CoA + NAD+ <=> Succinyl-CoA + CO2 + NADH + H+ (R08549, EC 1.2.1.105). Catalysed by 2-oxoglutarate dehydrogenase E1 component: sucA (DR90_12); dihydrolipoyl dehydrogenase: lpdA; 2-oxoglutarate dehydrogenase E2 component (dihydrolipoamide succinyltransferase): sucB (DR90_11).
- L-Glutamate <=> N-Acetyl-L-glutamate. Acetyl-CoA + L-Glutamate <=> CoA + N-Acetyl-L-glutamate (R00259, EC 2.3.1.1). Catalysed by amino-acid N-acetyltransferase: argA (DR90_1778).
- N-Acetyl-L-glutamate <=> N-Acetyl-L-glutamate 5-phosphate. ATP + N-Acetyl-L-glutamate <=> ADP + N-Acetyl-L-glutamate 5-phosphate (R02649, EC 2.7.2.8). Catalysed by acetylglutamate kinase: DR90_650.
- L-Glutamate + L-Aspartate 4-semialdehyde <=> 2-Oxoglutarate + L-2,4-Diaminobutanoate (R06977, EC 2.6.1.76). Catalysed by diaminobutyrate-2-oxoglutarate transaminase: dat (DR90_1548).
- Links L-2,4-Diaminobutanoate and 1,3-Diaminopropane. L-2,4-Diaminobutanoate <=> 1,3-Diaminopropane + CO2 (R07650, EC 4.1.1.86). Catalysed by L-2,4-diaminobutyrate decarboxylase: ddc (DR90_1539).
- Uroporphyrinogen I <=> Coproporphyrinogen I. Uroporphyrinogen I <=> Coproporphyrinogen I + 4 CO2 (R04972, EC 4.1.1.37). Catalysed by uroporphyrinogen decarboxylase: hemE.
- Heme <=> Biliverdin-IX-delta. Heme + 3 Reduced acceptor + 3 Oxygen <=> Biliverdin-IX-delta + CO + Fe2+ + 3 Acceptor + 3 H2O (R11816, EC 1.14.99.58). Catalysed by heme oxygenase (biliverdin-IX-beta and delta-forming): hemO (DR90_1063).
- 3-Phospho-D-glycerate <=> 3-Phospho-D-glyceroyl phosphate. ATP + 3-Phospho-D-glycerate <=> ADP + 3-Phospho-D-glyceroyl phosphate (R01512, EC 2.7.2.3). Catalysed by phosphoglycerate kinase: DR90_866.
- 3-Phospho-D-glycerate <=> 3-Phosphonooxypyruvate. 3-Phospho-D-glycerate + NAD+ <=> 3-Phosphonooxypyruvate + NADH + H+ (R01513, EC 1.1.1.95). Catalysed by D-3-phosphoglycerate dehydrogenase / 2-oxoglutarate reductase: DR90_1641.
- L-Serine <=> Pyruvate. L-Serine <=> Pyruvate + Ammonia (R00220, EC 4.3.1.17, 4.3.1.19). Catalysed by L-serine dehydratase: DR90_856; threonine dehydratase: ilvA (DR90_1205).
- L-Serine <=> O-Phospho-L-serine. O-Phospho-L-serine + H2O <=> L-Serine + Orthophosphate (R00582, EC 3.1.3.3). Catalysed by phosphoserine phosphatase: serB (DR90_1484).
- O-Phospho-L-serine <=> 3-Phosphonooxypyruvate. O-Phospho-L-serine + 2-Oxoglutarate <=> 3-Phosphonooxypyruvate + L-Glutamate (R04173, EC 2.6.1.52). Catalysed by phosphoserine aminotransferase: serC (DR90_710).
- L-Cystathionine <=> L-Homocysteine. L-Cystathionine + H2O <=> L-Homocysteine + Ammonia + Pyruvate (R01286, EC 4.4.1.13). Catalysed by cysteine-S-conjugate beta-lyase: DR90_31.
- 2-(2'-Methylthio)ethylmalic acid <=> 3-(2'-Methylthio)ethylmalic acid (R08620, EC 4.2.1.170). Catalysed by 3-isopropylmalate/(R)-2-methylmalate dehydratase large subunit: leuC.
- 2-Oxo-5-methylthiopentanoic acid <=> Homomethionine. 2-Oxo-5-methylthiopentanoic acid + L-Amino acid <=> Homomethionine + 2-Oxo acid (R08622, EC 2.6.1.-). Catalysed by branched-chain amino acid aminotransferase: ilvE.
- L-Homocysteine <=> L-Methionine. 5-Methyltetrahydropteroyltri-L-glutamate + L-Homocysteine <=> Tetrahydropteroyltri-L-glutamate + L-Methionine (R04405, EC 2.1.1.14). Catalysed by 5-methyltetrahydropteroyltriglutamate--homocysteine methyltransferase: DR90_460.
- 2-Phospho-D-glycerate <=> Phosphoenolpyruvate. 2-Phospho-D-glycerate <=> Phosphoenolpyruvate + H2O (R00658, EC 4.2.1.11). Catalysed by enolase 1/2/3: eno (DR90_603).
- 2-Phospho-D-glycerate <=> 3-Phospho-D-glycerate (R01518, EC 5.4.2.11, 5.4.2.12). Catalysed by 2,3-bisphosphoglycerate-dependent phosphoglycerate mutase: DR90_1054; 2,3-bisphosphoglycerate-independent phosphoglycerate mutase: gpmI (DR90_836).
- Ammonia <=> L-Glutamine. L-Glutamine + H2O <=> L-Glutamate + Ammonia (R00256, EC 6.3.5.5). Catalysed by carbamoyl-phosphate synthase large subunit: carB; carbamoyl-phosphate synthase small subunit: carA.
- L-Proline <=> (S)-1-Pyrroline-5-carboxylate. L-Proline + NAD+ <=> (S)-1-Pyrroline-5-carboxylate + NADH + H+ (R01248, EC 1.5.1.2). Catalysed by pyrroline-5-carboxylate reductase: proC (DR90_334).
- L-Proline <=> (S)-1-Pyrroline-5-carboxylate. L-Proline + NADP+ <=> (S)-1-Pyrroline-5-carboxylate + NADPH + H+ (R01251, EC 1.5.1.2). Catalysed by pyrroline-5-carboxylate reductase: proC.
- L-Proline <=> (S)-1-Pyrroline-5-carboxylate. L-Proline + Quinone <=> (S)-1-Pyrroline-5-carboxylate + Hydroquinone (R01253, EC 1.5.5.2). Catalysed by RHH-type transcriptional regulator, proline utilization regulon repressor / proline dehydrogenase / delta 1-pyrroline-5-carboxylate dehydrogenase: DR90_966.
- CDP-diacylglycerol <=> Phosphatidylserine. CDP-diacylglycerol + L-Serine <=> CMP + Phosphatidylserine (R01800, EC 2.7.8.8). Catalysed by CDP-diacylglycerol---serine O-phosphatidyltransferase: pssA (DR90_1607).
- Phosphatidylserine <=> Phosphatidylethanolamine. Phosphatidylserine <=> Phosphatidylethanolamine + CO2 (R02055, EC 4.1.1.65). Catalysed by phosphatidylserine decarboxylase: psd (DR90_1744).
- Phosphatidate <=> CDP-diacylglycerol. CTP + Phosphatidate <=> Diphosphate + CDP-diacylglycerol (R01799, EC 2.7.7.41). Catalysed by phosphatidate cytidylyltransferase: DR90_1379.
- Links Triacylglycerol and 1,2-Diacyl-sn-glycerol. Triacylglycerol + CoA <=> 1,2-Diacyl-sn-glycerol + Acyl-CoA (R02251, EC 2.3.1.20). Catalysed by wax synthase / diacylglycerol O-acyltransferase: wax-dgaT (DR90_526).
- Phosphatidylcholine <=> (9Z,12Z,15Z)-Octadecatrienoic acid. Phosphatidylcholine + H2O <=> 1-Acyl-sn-glycero-3-phosphocholine + (9Z,12Z,15Z)-Octadecatrienoic acid (R07859, EC 3.1.1.4). Catalysed by phospholipase A1/A2: DR90_540.
- Phosphatidylcholine <=> (9Z,12Z,15Z)-Octadecatrienoic acid. Phosphatidylcholine + H2O <=> 2-Acyl-sn-glycero-3-phosphocholine + (9Z,12Z,15Z)-Octadecatrienoic acid (R07860, EC 3.1.1.32). Catalysed by phospholipase A1/A2: DR90_540.
- ADP <=> ATP. ATP + NDP <=> ADP + Nucleoside triphosphate (R00331, EC 2.7.4.6). Catalysed by nucleoside-diphosphate kinase: ndk (DR90_1046).
- L-Ornithine <=> L-Glutamate 5-semialdehyde. L-Ornithine + 2-Oxoglutarate <=> L-Glutamate 5-semialdehyde + L-Glutamate (R00667, EC 2.6.1.13). Catalysed by ornithine--oxo-acid transaminase: rocD (DR90_97).
- L-Ornithine <=> Putrescine. L-Ornithine <=> Putrescine + CO2 (R00670, EC 4.1.1.17). Catalysed by ornithine decarboxylase: DR90_67.
- sn-Glycerol 3-phosphate <=> Glycerone phosphate. sn-Glycerol 3-phosphate + NAD+ <=> Glycerone phosphate + NADH + H+ (R00842, EC 1.1.1.94). Catalysed by glycerol-3-phosphate dehydrogenase (NAD(P)+): DR90_1041.
- sn-Glycerol 3-phosphate <=> Glycerone phosphate. sn-Glycerol 3-phosphate + NADP+ <=> Glycerone phosphate + NADPH + H+ (R00844, EC 1.1.1.94). Catalysed by glycerol-3-phosphate dehydrogenase (NAD(P)+): DR90_1041.
- sn-Glycerol 3-phosphate <=> 1-Acyl-sn-glycerol 3-phosphate. sn-Glycerol 3-phosphate + Acyl-CoA <=> 1-Acyl-sn-glycerol 3-phosphate + CoA (R00851, EC 2.3.1.15). Catalysed by glycerol-3-phosphate O-acyltransferase: plsB (DR90_159).
- D-Ribulose 5-phosphate <=> D-Xylulose 5-phosphate (R01529, EC 5.1.3.1). Catalysed by ribulose-phosphate 3-epimerase: rpe (DR90_824).
- 2-Polyprenyl-6-methoxyphenol <=> 2-Polyprenyl-6-methoxy-1,4-benzoquinone. 2-Polyprenyl-6-methoxyphenol + Oxygen <=> 2-Polyprenyl-6-methoxy-1,4-benzoquinone + H2O (R08773, EC 1.14.13.-). Catalysed by 2-octaprenyl-6-methoxyphenol hydroxylase: DR90_658.
- 2-Polyprenyl-6-methoxy-1,4-benzoquinone <=> 2-Polyprenyl-3-methyl-6-methoxy-1,4-benzoquinone. 2-Polyprenyl-6-methoxy-1,4-benzoquinone + S-Adenosyl-L-methionine <=> 2-Polyprenyl-3-methyl-6-methoxy-1,4-benzoquinone + S-Adenosyl-L-homocysteine (R08774). Catalysed by demethylmenaquinone methyltransferase / 2-methoxy-6-polyprenyl-1,4-benzoquinol methylase: ubiE.
- D-Fructose 1,6-bisphosphate <=> Glycerone phosphate + D-Glyceraldehyde 3-phosphate (R01068, EC 4.1.2.13). Catalysed by fructose-bisphosphate aldolase, class II: fba (DR90_868).
- D-Glyceraldehyde 3-phosphate <=> Glycerone phosphate (R01015, EC 5.3.1.1). Catalysed by triosephosphate isomerase (TIM): tpiA (DR90_191).
- D-Glyceraldehyde 3-phosphate <=> 3-Phospho-D-glyceroyl phosphate. D-Glyceraldehyde 3-phosphate + Orthophosphate + NAD+ <=> 3-Phospho-D-glyceroyl phosphate + NADH + H+ (R01061, EC 1.2.1.12). Catalysed by glyceraldehyde 3-phosphate dehydrogenase (phosphorylating): gapA (DR90_1269), gap (DR90_692).
- D-Glyceraldehyde 3-phosphate + D-Fructose 6-phosphate <=> D-Erythrose 4-phosphate + D-Xylulose 5-phosphate. D-Fructose 6-phosphate + D-Glyceraldehyde 3-phosphate <=> D-Erythrose 4-phosphate + D-Xylulose 5-phosphate (R01067, EC 2.2.1.1). Catalysed by transketolase: tkt (DR90_1383).
- D-Glyceraldehyde 3-phosphate + Sedoheptulose 7-phosphate <=> D-Xylulose 5-phosphate + D-Ribose 5-phosphate. Sedoheptulose 7-phosphate + D-Glyceraldehyde 3-phosphate <=> D-Ribose 5-phosphate + D-Xylulose 5-phosphate (R01641, EC 2.2.1.1). Catalysed by transketolase: tkt.
- D-Ribose 5-phosphate <=> 5-Phospho-alpha-D-ribose 1-diphosphate. ATP + D-Ribose 5-phosphate <=> AMP + 5-Phospho-alpha-D-ribose 1-diphosphate (R01049, EC 2.7.6.1). Catalysed by ribose-phosphate pyrophosphokinase: prs (DR90_1719).
- D-Ribose 5-phosphate <=> D-Ribulose 5-phosphate (R01056, EC 5.3.1.6). Catalysed by ribose 5-phosphate isomerase A: rpiA (DR90_818).
- D-Fructose 6-phosphate <=> D-Fructose 1,6-bisphosphate. D-Fructose 1,6-bisphosphate + H2O <=> D-Fructose 6-phosphate + Orthophosphate (R00762, EC 3.1.3.11). Catalysed by fructose-1,6-bisphosphatase I: DR90_1501.
- 2-Oxoadipate <=> Glutaryl-CoA. 2-Oxoadipate + CoA + NAD+ <=> Glutaryl-CoA + CO2 + NADH + H+ (R01933, EC 1.2.1.-). Catalysed by dihydrolipoyl dehydrogenase: lpdA; 2-oxoglutarate dehydrogenase E2 component (dihydrolipoamide succinyltransferase): sucB.
- Indole <=> L-Tryptophan. L-Serine + Indole <=> L-Tryptophan + H2O (R00674, EC 4.2.1.20). Catalysed by tryptophan synthase alpha chain: trpA; tryptophan synthase beta chain: trpB.
- L-Arginine <=> Urea + L-Ornithine. L-Arginine + H2O <=> L-Ornithine + Urea (R00551, EC 3.5.3.1). Catalysed by arginase: rocF (DR90_96).
- Prephenate <=> 3-(4-Hydroxyphenyl)pyruvate. Prephenate + NAD+ <=> 3-(4-Hydroxyphenyl)pyruvate + CO2 + NADH + H+ (R01728, EC 1.3.1.12). Catalysed by cyclohexadieny/prephenate dehydrogenase / 3-phosphoshikimate 1-carboxyvinyltransferase: aroA.
- Isocitrate <=> Oxalosuccinate. Isocitrate + NADP+ <=> Oxalosuccinate + NADPH + H+ (R01899, EC 1.1.1.42). Catalysed by isocitrate dehydrogenase: DR90_1577.
- Oxalosuccinate <=> 2-Oxoglutarate. Oxalosuccinate <=> 2-Oxoglutarate + CO2 (R00268, EC 1.1.1.42). Catalysed by isocitrate dehydrogenase: DR90_1577.
- (S)-Malate <=> Fumarate. (S)-Malate <=> Fumarate + H2O (R01082, EC 4.2.1.2). Catalysed by fumarate hydratase, class I: DR90_215; fumarate hydratase, class II: fumC (DR90_829).
- alpha-D-Glucose 6-phosphate <=> beta-D-Glucose 6-phosphate (R02739, EC 5.3.1.9). Catalysed by glucose-6-phosphate isomerase: DR90_161.
- alpha-D-Glucose 6-phosphate <=> beta-D-Fructose 6-phosphate (R02740, EC 5.3.1.9). Catalysed by glucose-6-phosphate isomerase: DR90_161.
- alpha-D-Glucose 6-phosphate <=> D-Fructose 6-phosphate (R13199, EC 5.3.1.9). Catalysed by glucose-6-phosphate isomerase: DR90_161.
- D-Glucose 6-phosphate <=> D-Fructose 6-phosphate (R00771, EC 5.3.1.9). Catalysed by glucose-6-phosphate isomerase: DR90_161.
- 1D-myo-Inositol 3-phosphate <=> myo-Inositol. 1D-myo-Inositol 3-phosphate + H2O <=> myo-Inositol + Orthophosphate (R01187, EC 3.1.3.25). Catalysed by myo-inositol-1(or 4)-monophosphatase: DR90_517.
- L-Homoserine <=> O-Succinyl-L-homoserine. Succinyl-CoA + L-Homoserine <=> CoA + O-Succinyl-L-homoserine (R01777, EC 2.3.1.46). Catalysed by homoserine O-acetyltransferase/O-succinyltransferase: metX (DR90_1415).
- Succinate <=> Fumarate. Quinone + Succinate <=> Hydroquinone + Fumarate (R02164, EC 1.3.5.1). Catalysed by succinate dehydrogenase flavoprotein subunit: sdhA (DR90_14); succinate dehydrogenase iron-sulfur subunit: DR90_13; succinate dehydrogenase cytochrome b subunit: sdhC (DR90_16); succinate dehydrogenase membrane anchor subunit: sdhD (DR90_15).
- Succinate <=> Succinyl-CoA. Succinyl-CoA + Acetate <=> Acetyl-CoA + Succinate (R10343, EC 2.8.3.18). Catalysed by succinyl-CoA:acetate CoA-transferase: DR90_1263.
- L-Threonine <=> 2-Oxobutanoate. L-Threonine <=> 2-Oxobutanoate + Ammonia (R00996, EC 4.3.1.19). Catalysed by threonine dehydratase: ilvA.
- Fe-coproporphyrin III <=> Coproporphyrin III. Fe-coproporphyrin III + 2 H+ <=> Coproporphyrin III + Fe2+ (R11329, EC 4.99.1.9). Catalysed by protoporphyrin/coproporphyrin ferrochelatase: hemH.
- Aminofructose 6-phosphate <=> Iminoerythrose 4-phosphate. Aminofructose 6-phosphate + D-Ribose 5-phosphate <=> Iminoerythrose 4-phosphate + Sedoheptulose 7-phosphate (R06590, EC 2.2.1.1). Catalysed by transketolase: tkt.
- AMP <=> ADP. ATP + AMP <=> 2 ADP (R00127, EC 2.7.4.3). Catalysed by adenylate kinase: DR90_684.
- IMP <=> 1-(5'-Phosphoribosyl)-5-formamido-4-imidazolecarboxamide. IMP + H2O <=> 1-(5'-Phosphoribosyl)-5-formamido-4-imidazolecarboxamide (R01127, EC 3.5.4.10). Catalysed by phosphoribosylaminoimidazolecarboxamide formyltransferase / IMP cyclohydrolase: purH (DR90_1306).
- IMP <=> Xanthosine 5'-phosphate. IMP + NAD+ + H2O <=> Xanthosine 5'-phosphate + NADH + H+ (R01130, EC 1.1.1.205). Catalysed by IMP dehydrogenase: guaB (DR90_1419).
- Xanthosine 5'-phosphate <=> Xanthine. Xanthosine 5'-phosphate + Diphosphate <=> Xanthine + 5-Phospho-alpha-D-ribose 1-diphosphate (R02142, EC 2.4.2.8). Catalysed by hypoxanthine phosphoribosyltransferase: hpt (DR90_1444).
- Xanthosine 5'-phosphate <=> Xanthosine. Xanthosine 5'-phosphate + H2O <=> Xanthosine + Orthophosphate (R02719, EC 3.1.3.5). Catalysed by 5'-nucleotidase: DR90_1588.
- L-Asparagine <=> L-Aspartate. L-Asparagine + H2O <=> L-Aspartate + Ammonia (R00485, EC 3.5.1.1). Catalysed by L-asparaginase: DR90_676.
- Sulfate <=> Adenylyl sulfate. ATP + Sulfate <=> Diphosphate + Adenylyl sulfate (R00529, EC 2.7.7.4). Catalysed by sulfate adenylyltransferase subunit 1: cysN (DR90_1798); sulfate adenylyltransferase subunit 2: DR90_1799.
- Ethanol <=> Acetaldehyde. Ethanol + NAD+ <=> Acetaldehyde + NADH + H+ (R00754, EC 1.1.1.1). Catalysed by S-(hydroxymethyl)glutathione dehydrogenase / alcohol dehydrogenase: DR90_1463.
- 5-Phosphoribosylamine <=> 5-Phospho-alpha-D-ribose 1-diphosphate. 5-Phosphoribosylamine + Diphosphate + L-Glutamate <=> L-Glutamine + 5-Phospho-alpha-D-ribose 1-diphosphate + H2O (R01072, EC 2.4.2.14). Catalysed by amidophosphoribosyltransferase: purF (DR90_956).
- L-Leucine <=> 4-Methyl-2-oxopentanoate. L-Leucine + 2-Oxoglutarate <=> 4-Methyl-2-oxopentanoate + L-Glutamate (R01090, EC 2.6.1.42). Catalysed by branched-chain amino acid aminotransferase: ilvE.
- (S)-3-Hydroxybutanoyl-CoA <=> Acetoacetyl-CoA. (S)-3-Hydroxybutanoyl-CoA + NAD+ <=> Acetoacetyl-CoA + NADH + H+ (R01975, EC 1.1.1.35). Catalysed by 3-hydroxyacyl-CoA dehydrogenase / enoyl-CoA hydratase / 3-hydroxybutyryl-CoA epimerase / enoyl-CoA isomerase: fadB (DR90_1804).
- Long-chain alcohol <=> Wax ester. Long-chain acyl-CoA + Long-chain alcohol <=> CoA + Wax ester (R13459, EC 2.3.1.75). Catalysed by wax synthase / diacylglycerol O-acyltransferase: wax-dgaT.
- (R,R)-Butane-2,3-diol <=> (R)-Acetoin. (R,R)-Butane-2,3-diol + NAD+ <=> (R)-Acetoin + NADH + H+ (R02946, EC 1.1.1.4). Catalysed by meso-butanediol dehydrogenase / (S,S)-butanediol dehydrogenase / diacetyl reductase: budC.
- (S)-3-Hydroxybutanoyl-CoA <=> Crotonoyl-CoA. (S)-3-Hydroxybutanoyl-CoA <=> Crotonoyl-CoA + H2O (R03026, EC 4.2.1.17). Catalysed by 3-hydroxyacyl-CoA dehydrogenase / enoyl-CoA hydratase / 3-hydroxybutyryl-CoA epimerase / enoyl-CoA isomerase: fadB.
- (S,S)-Butane-2,3-diol <=> (S)-Acetoin. (S,S)-Butane-2,3-diol + NAD+ <=> (S)-Acetoin + NADH + H+ (R03707, EC 1.1.1.76). Catalysed by meso-butanediol dehydrogenase / (S,S)-butanediol dehydrogenase / diacetyl reductase: budC.
- 5-Phosphoribosylamine <=> 5'-Phosphoribosylglycinamide. ATP + 5-Phosphoribosylamine + Glycine <=> ADP + Orthophosphate + 5'-Phosphoribosylglycinamide (R04144, EC 6.3.4.13). Catalysed by phosphoribosylamine---glycine ligase: purD (DR90_996).
- 5'-Phosphoribosylglycinamide <=> 5'-Phosphoribosyl-N-formylglycinamide. 10-Formyltetrahydrofolate + 5'-Phosphoribosylglycinamide <=> Tetrahydrofolate + 5'-Phosphoribosyl-N-formylglycinamide (R04325, EC 2.1.2.2). Catalysed by phosphoribosylglycinamide formyltransferase 1: purN (DR90_1340).
- 5'-Phosphoribosyl-N-formylglycinamide <=> 2-(Formamido)-N1-(5'-phosphoribosyl)acetamidine. ATP + 5'-Phosphoribosyl-N-formylglycinamide + L-Glutamine + H2O <=> ADP + Orthophosphate + 2-(Formamido)-N1-(5'-phosphoribosyl)acetamidine + L-Glutamate (R04463, EC 6.3.5.3). Catalysed by phosphoribosylformylglycinamidine synthase: purL (DR90_1780).
- 2-(Formamido)-N1-(5'-phosphoribosyl)acetamidine <=> Aminoimidazole ribotide. ATP + 2-(Formamido)-N1-(5'-phosphoribosyl)acetamidine <=> ADP + Orthophosphate + Aminoimidazole ribotide (R04208, EC 6.3.3.1). Catalysed by phosphoribosylformylglycinamidine cyclo-ligase: purM (DR90_1341).
- Aminoimidazole ribotide <=> 5-Carboxyamino-1-(5-phospho-D-ribosyl)imidazole. ATP + Aminoimidazole ribotide + HCO3- <=> ADP + Orthophosphate + 5-Carboxyamino-1-(5-phospho-D-ribosyl)imidazole (R07404, EC 6.3.4.18). Catalysed by 5-(carboxyamino)imidazole ribonucleotide synthase: purK (DR90_1492).
- 5-Carboxyamino-1-(5-phospho-D-ribosyl)imidazole <=> 1-(5-Phospho-D-ribosyl)-5-amino-4-imidazolecarboxylate (R07405, EC 5.4.99.18). Catalysed by 5-(carboxyamino)imidazole ribonucleotide mutase: purE (DR90_1491).
- 1-(5-Phospho-D-ribosyl)-5-amino-4-imidazolecarboxylate <=> 1-(5'-Phosphoribosyl)-5-amino-4-(N-succinocarboxamide)-imidazole. ATP + 1-(5-Phospho-D-ribosyl)-5-amino-4-imidazolecarboxylate + L-Aspartate <=> ADP + Orthophosphate + 1-(5'-Phosphoribosyl)-5-amino-4-(N-succinocarboxamide)-imidazole (R04591, EC 6.3.2.6). Catalysed by phosphoribosylaminoimidazole-succinocarboxamide synthase: purC (DR90_1665).
- 1-(5'-Phosphoribosyl)-5-amino-4-(N-succinocarboxamide)-imidazole <=> 1-(5'-Phosphoribosyl)-5-amino-4-imidazolecarboxamide. 1-(5'-Phosphoribosyl)-5-amino-4-(N-succinocarboxamide)-imidazole <=> Fumarate + 1-(5'-Phosphoribosyl)-5-amino-4-imidazolecarboxamide (R04559, EC 4.3.2.2). Catalysed by adenylosuccinate lyase: purB (DR90_1327).
- 1-(5'-Phosphoribosyl)-5-amino-4-imidazolecarboxamide <=> 1-(5'-Phosphoribosyl)-5-formamido-4-imidazolecarboxamide. 10-Formyltetrahydrofolate + 1-(5'-Phosphoribosyl)-5-amino-4-imidazolecarboxamide <=> Tetrahydrofolate + 1-(5'-Phosphoribosyl)-5-formamido-4-imidazolecarboxamide (R04560, EC 2.1.2.3). Catalysed by phosphoribosylaminoimidazolecarboxamide formyltransferase / IMP cyclohydrolase: purH.
- (2S,3S)-3-Hydroxy-2-methylbutanoyl-CoA <=> 2-Methylacetoacetyl-CoA. (2S,3S)-3-Hydroxy-2-methylbutanoyl-CoA + NAD+ <=> 2-Methylacetoacetyl-CoA + NADH + H+ (R04203, EC 1.1.1.35). Catalysed by 3-hydroxyacyl-CoA dehydrogenase / enoyl-CoA hydratase / 3-hydroxybutyryl-CoA epimerase / enoyl-CoA isomerase: fadB.
- (2S,3S)-3-Hydroxy-2-methylbutanoyl-CoA <=> 2-Methylbut-2-enoyl-CoA. (2S,3S)-3-Hydroxy-2-methylbutanoyl-CoA <=> 2-Methylbut-2-enoyl-CoA + H2O (R04204, EC 4.2.1.17). Catalysed by 3-hydroxyacyl-CoA dehydrogenase / enoyl-CoA hydratase / 3-hydroxybutyryl-CoA epimerase / enoyl-CoA isomerase: fadB.
- 2-Octaprenyl-6-methoxy-1,4-benzoquinone <=> 2-Octaprenyl-3-methyl-6-methoxy-1,4-benzoquinone. 2-Octaprenyl-6-methoxy-1,4-benzoquinone + S-Adenosyl-L-methionine <=> 2-Octaprenyl-3-methyl-6-methoxy-1,4-benzoquinone + S-Adenosyl-L-homocysteine (R04990). Catalysed by demethylmenaquinone methyltransferase / 2-methoxy-6-polyprenyl-1,4-benzoquinol methylase: ubiE.
- 2-Octaprenyl-3-methyl-5-hydroxy-6-methoxy-1,4-benzoquinone <=> Ubiquinone-8. 2-Octaprenyl-3-methyl-5-hydroxy-6-methoxy-1,4-benzoquinone + S-Adenosyl-L-methionine <=> Ubiquinone-8 + S-Adenosyl-L-homocysteine (R05614, EC 2.1.1.64). Catalysed by 2-polyprenyl-6-hydroxyphenyl methylase / 3-demethylubiquinone-9 3-methyltransferase: ubiG.
- meso-2,3-Butanediol <=> (R)-Acetoin. meso-2,3-Butanediol + NAD+ <=> (R)-Acetoin + NADH + H+ (R10505, EC 1.1.1.-). Catalysed by meso-butanediol dehydrogenase / (S,S)-butanediol dehydrogenase / diacetyl reductase: budC.
- UDP-glucose <=> D-Glucose 1-phosphate. UTP + D-Glucose 1-phosphate <=> Diphosphate + UDP-glucose (R00289, EC 2.7.7.9). Catalysed by UTP--glucose-1-phosphate uridylyltransferase: galU (DR90_160).
- Enzyme N6-(dihydrolipoyl)lysine + NAD+ <=> Enzyme N6-(lipoyl)lysine + NADH + H+ (R07618, EC 1.8.1.4). Catalysed by dihydrolipoyl dehydrogenase: lpdA.

Modules complete in this genome
- Valine/isoleucine biosynthesis, pyruvate => valine / 2-oxobutanoate => isoleucine (M00019)
- Cysteine biosynthesis, serine => cysteine (M00021)
- Shikimate pathway, phosphoenolpyruvate + erythrose-4P => chorismate (M00022)
- Tryptophan biosynthesis, chorismate => tryptophan (M00023)
- Phenylalanine biosynthesis, chorismate => phenylpyruvate => phenylalanine (M00024)
- Histidine biosynthesis, PRPP => histidine (M00026)
- Tyrosine biosynthesis, chorismate => arogenate => tyrosine (M00040)
- Glyoxylate cycle (M00012)
- Threonine biosynthesis, aspartate => homoserine => threonine (M00018)
- Heme biosynthesis, plants and bacteria, glutamate => heme (M00121)
- Leucine biosynthesis, 2-oxoisovalerate => 2-oxoisocaproate (M00432)
- Siroheme biosynthesis, glutamyl-tRNA => siroheme (M00846)
